One subsystem of GCA_002925905.1 (dienerlab/2026_strain_course), a genome-scale metabolic model of an organism or community that the file does not name: 5 reactions and 7 genes.

reaction | equation | compartment | EC | gene rule | PMID
glutamine synthetase, putative | NH3 + ATP + Undecaprenyl-diphospho-N-acetylmuramoyl-(N-acetylglucosamine)-L-alanyl-D-glutamyl-L-lysyl-D-alanyl-D-alanine → Phosphate + H+ + ADP + Undecaprenyl-diphospho-N-acetylmuramoyl-(N-acetylglucosamine)-L-alanyl-D-glutaminyl-L-lysyl-D-alanyl-D-alanine | cytosol | 6.3.1.2 | PRDB01000001_1_277 | -
glutamine synthetase, putative | NH3 + ATP + Undecaprenyl-diphospho-N-acetylmuramoyl--N-acetylglucosamine-L-ala-D-glu-meso-2-6-diaminopimeloyl-D-ala-D-ala → Phosphate + H+ + ADP + Undecaprenyl-diphospho-N-acetylmuramoyl-(N-acetylglucosamine)-L-alanyl-D-glutaminyl-meso-2,6-diaminopimeloyl-D-alanyl-D-alanine | cytosol | 6.3.1.2 | PRDB01000001_1_277 | -
L-Glutamate:NADP+ oxidoreductase (deaminating) | H2O + NADP + L-Glutamate ⇌ H+ + NH3 + NADPH + 2-Oxoglutarate | cytosol | 1.4.1.3, 1.4.1.4 | ((PRDB01000002_1_279 or PRDB01000004_1_260 or PRDB01000014_1_141) and PRDB01000004_1_259) or PRDB01000007_1_24 or PRDB01000024_1_7 | -
L-Glutamate:ferredoxin oxidoreductase (transaminating) | 2 H+ + 2-Oxoglutarate + L-Glutamine + 2 Reducedferredoxin → 2 L-Glutamate + 2 Oxidizedferredoxin | cytosol | 1.4.7.1 | PRDB01000004_1_259 | -
L-Glutamate:ammonia ligase (ADP-forming) | NH3 + ATP + L-Glutamate → Phosphate + H+ + ADP + L-Glutamine | cytosol | 6.3.1.2 | PRDB01000001_1_277 | -

Genes: PRDB01000002_1_279, PRDB01000004_1_260, PRDB01000014_1_141, PRDB01000004_1_259, PRDB01000007_1_24, PRDB01000024_1_7, PRDB01000001_1_277

Subsystem: ammonia assimilation cycle II